Phenylalanine metabolism in Gardnerella vaginalis
Subsystem of 2702.152 (emmamglass/bacterialvaginosis_interactions), a genome-scale metabolic model of Gardnerella vaginalis. It holds 6 reactions and 10 genes.
The model file names no subsystems; reactions are grouped by the subsystem or pathway that their identifiers have in BiGG, VMH, KEGG or MetaCyc, so a group may be only a fragment of its pathway.
Gene identifiers with a prefix, such as nop:Nos7524_1812, appear to be sequence matches in KEGG and can belong to other species.

1. Phenylpyruvate keto-enol-isomerase, EC 5.3.2.1
   Phenylpyruvate ⇌ enol-Phenylpyruvate  (cytosol)
   Genes: nop:Nos7524_1812

2. Phenylalanine Transaminase, EC 2.6.1.1, 2.6.1.5, 2.6.1.57
   L-Glutamate + Phenylpyruvate ⇌ 2-Oxoglutarate + L-Phenylalanine  (cytosol)
   Genes: gvh:HMPREF9231_0222 or gvh:HMPREF9231_1230

3. 2-phenylacetamide amidohydrolase, EC 3.5.1.4
   2-Phenylacetamide + H2O + H+ ⇌ PACT + NH3  (cytosol)
   Genes: vei:Veis_0353 or lagg:B0E33_10030

4. Phenylacetate-Coa Ligase, EC 6.2.1.30
   ATP + CoA + PACT → Phenylacetyl-CoA + PPi + AMP + 2 H+  (cytosol)
   Genes: dov:DSCO28_35770 or dalk:DSCA_28400 or dwd:DSCW_47150

5. N-Benzoylglycine amidohydrolase, EC 3.5.1.32
   Hippurate + H2O ⇌ Glycine + Benzoate  (cytosol)
   Genes: spe:Spro_3206

6. Acetaldehyde Dehydrogenase (Acetylating), EC 1.2.1.10
   NAD + CoA + Acetaldehyde ⇌ NADH + Acetyl-CoA + H+  (cytosol)
   Genes: gvg:HMPREF0421_21285

Genes: nop:Nos7524_1812, gvh:HMPREF9231_0222, gvh:HMPREF9231_1230, vei:Veis_0353, lagg:B0E33_10030, dov:DSCO28_35770, dalk:DSCA_28400, dwd:DSCW_47150, spe:Spro_3206, gvg:HMPREF0421_21285